One subsystem of Path2Models BMID000000140724, a genome-scale metabolic model of Bacillus amyloliquefaciens subsp. plantarum CAU B946: 1 reaction and 1 gene.
The model assigns no subsystems; reactions are grouped by the KEGG pathway of their KEGG reaction, so a group may be only a fragment of its pathway. Arrows are two-way because the pipeline did not curate directions.

1. GDPmannose:dolichyl-phosphate O-beta-D-mannosyltransferase, EC 2.4.1.83
   H(+) + GDP-alpha-D-mannose + Dolichyl phosphate <=> Dolichyl phosphate D-mannose + GDP(2-)  (intracellular)
   Genes: BACAU_1251

Subsystem: N-Glycan biosynthesis